Lactobacillus plantarum strain 10CH (Tjmoutinho/Lactobacillus): Aminobenzoate degradation
Organism: Lactiplantibacillus plantarum
3 reactions and 2 genes.
The model file names no subsystems; reactions are grouped by the subsystem or pathway that their identifiers have in BiGG, VMH, KEGG or MetaCyc, so a group may be only a fragment of its pathway.

- H2O + Benzamide => NH3 + Benzoate in the cytosol. Acylamide aminohydrolase (EC 3.5.1.4), encoded by 1590_._385_._peg_._1294.
- H2O + DNTP <=> H+ + PNP + DETP in the cytosol. rxn03721 (EC 3.1.8.1), encoded by 1590_._385_._peg_._3400.
- H2O + Paraoxon <=> H+ + PNP + Diethylphosphoric acid in the cytosol. rxn03837 (EC 3.1.8.1), encoded by 1590_._385_._peg_._3400.

Genes: 1590_._385_._peg_._1294, 1590_._385_._peg_._3400